# Cardiolipin Biosynthesis CL(a-13:0/a-17:0/i-19:0/i-12:0) (SMP0044527, PW045431)

Organism: Homo sapiens
Category: Disease

## Description
Cardiolipin (CL) is an important component of the inner mitochondrial membrane where it constitutes about 20% of the total lipid composition. It is essential for the optimal function of numerous enzymes that are involved in mitochondrial energy metabolism. (Wikipedia) Cardiolipin biosynthesis occurs mainly in the mitochondria, but there also exists an alternative synthesis route for CDP-diacylglycerol that takes place in the endoplasmic reticulum. This second route may supplement this pathway. All membrane-localized enzymes are coloured dark green in the image. First, dihydroxyacetone phosphate (or glycerone phosphate) from glycolysis is used by the cytosolic enzyme glycerol-3-phosphate dehydrogenase [NAD(+)] to synthesize sn-glycerol 3-phosphate. Second, the mitochondrial outer membrane enzyme glycerol-3-phosphate acyltransferase esterifies an acyl-group to the sn-1 position of sn-glycerol 3-phosphate to form 1-acyl-sn-glycerol 3-phosphate (lysophosphatidic acid or LPA). Third, the enzyme 1-acyl-sn-glycerol-3-phosphate acyltransferase converts LPA into phosphatidic acid (PA or 1,2-diacyl-sn-glycerol 3-phosphate) by esterifying an acyl-group to the sn-2 position of the glycerol backbone. PA is then transferred to the inner mitochondrial membrane to continue cardiolipin synthesis. Fourth, magnesium-dependent phosphatidate cytidylyltransferase catalyzes the conversion of PA into CDP-diacylglycerol. Fifth, CDP-diacylglycerol--glycerol-3-phosphate 3-phosphatidyltransferase synthesizes phosphatidylglycerophosphate (PGP). Sixth, phosphatidylglycerophosphatase and protein-tyrosine phosphatase dephosphorylates PGP to form phosphatidylglycerol (PG). Last, cardiolipin synthase catalyzes the synthesis of cardiolipin by transferring a phosphatidyl group from a second CDP-diacylglycerol to PG. It requires a divalent metal cation cofactor. Newly synthesized cardiolipins undergo remodeling, a process carried out by the enzyme tafazzin. A mutated tafazzin gene disrupts this post-synthetic remodeling and causes Barth syndrome (BTHS), an X-linked human disease (PMID: 16973164). BTHS patients seem to lack acyl specificity and consequently, many potential cardiolipin species can exist (PMID: 16226238).

## Steps
1. NADH + Dihydroxyacetone phosphate + Hydrogen Ion => NAD + Glycerol 3-phosphate; enzyme: Glycerol-3-phosphate dehydrogenase [NAD(+)], cytoplasmic (GPD1)
2. Anteisotridecanoyl-CoA + Glycerol 3-phosphate => Coenzyme A + LPA(a-13:0/0:0); enzyme: Glycerol-3-phosphate acyltransferase 1, mitochondrial (GPAM)
3. Anteisoheptadecanoyl-CoA + LPA(a-13:0/0:0) => Coenzyme A + PA(a-13:0/a-17:0); enzyme: 1-acyl-sn-glycerol-3-phosphate acyltransferase epsilon (AGPAT5)
4. Cytidine triphosphate + PA(a-13:0/a-17:0) => CDP-DG(a-13:0/a-17:0) + Pyrophosphate; enzyme: Phosphatidate cytidylyltransferase 2 (CDS2); EC 2.7.7.41
5. CDP-DG(a-13:0/a-17:0) + Glycerol 3-phosphate => Cytidine monophosphate + PGP(a-13:0/a-17:0); enzyme: CDP-diacylglycerol--glycerol-3-phosphate 3-phosphatidyltransferase, mitochondrial (PGS1); EC 2.7.8.5
6. Water + PGP(a-13:0/a-17:0) => PG(a-13:0/a-17:0) + Phosphate; enzyme: Phosphatidylglycerophosphatase and protein-tyrosine phosphatase 1 (PTPMT1)
7. PG(a-13:0/a-17:0) + CDP-DG(i-19:0/i-12:0) => Cytidine monophosphate + CL(a-13:0/a-17:0/i-19:0/i-12:0); enzyme: Cardiolipin synthase (CRLS1)

## Linked pathways
Glycolysis via Dihydroxyacetone phosphate

## Proteins
Phosphatidate cytidylyltransferase 2 (CDS2, O95674); Cardiolipin synthase (CRLS1, Q9UJA2); CDP-diacylglycerol--glycerol-3-phosphate 3-phosphatidyltransferase, mitochondrial (PGS1, Q32NB8); Glycerol-3-phosphate acyltransferase 1, mitochondrial (GPAM, Q9HCL2); Glycerol-3-phosphate dehydrogenase [NAD(+)], cytoplasmic (GPD1, P21695); Phosphatidylglycerophosphatase and protein-tyrosine phosphatase 1 (PTPMT1, Q8WUK0); 1-acyl-sn-glycerol-3-phosphate acyltransferase epsilon (AGPAT5, Q9NUQ2)

## Metabolites
Anteisoheptadecanoyl-CoA; Anteisotridecanoyl-CoA; CDP-DG(a-13:0/a-17:0); CDP-DG(i-19:0/i-12:0); CL(a-13:0/a-17:0/i-19:0/i-12:0); Coenzyme A; Cytidine monophosphate; Cytidine triphosphate; Dihydroxyacetone phosphate; Glycerol 3-phosphate; Hydrogen Ion; LPA(a-13:0/0:0); NAD; NADH; PA(a-13:0/a-17:0); PG(a-13:0/a-17:0); PGP(a-13:0/a-17:0); Phosphate; Pyrophosphate; Water

## References
PMID 16678169, PMID 21173190, PMID 22409430, PMID 18238778, PMID 16460752, PMID 24549054, PMID 7772607, PMID 14702039, PMID 17974005